P2_D4 (Mvgnu/glyclact): Glutamate metabolism
Organism: an organism or community that the file does not name
5 reactions and 8 genes.
The model file names no subsystems; reactions are grouped by the subsystem or pathway that their identifiers have in BiGG, VMH, KEGG or MetaCyc, so a group may be only a fragment of its pathway.

- ATP + L-Glutamate + Ammonium → ADP + L-Glutamine + H+ + Phosphate in the cytosol. Glutamine synthetase (EC 6.3.1.2), encoded by EOLJMFIJ_01412 or EOLJMFIJ_04555.
- L-Glutamine + H2O → L-Glutamate + Ammonium in the cytosol. Glutaminase (EC 1.4.1.13, 1.4.7.1, 3.5.1.2, 3.5.1.38, 4.3.3.6, 6.3.4.2, 6.3.5.2, 6.3.5.4, 6.3.5.5), encoded by EOLJMFIJ_02198 or EOLJMFIJ_03082.
- L-Glutamate + H2O + Nicotinamide adenine dinucleotide ⇌ 2-Oxoglutarate + H+ + Nicotinamide adenine dinucleotide - reduced + Ammonium in the cytosol. Glutamate dehydrogenase  NAD (EC 1.4.1.2, 1.4.1.3, 1.4.1.4), encoded by EOLJMFIJ_00900.
- L-Glutamate + H2O + Nicotinamide adenine dinucleotide phosphate ⇌ 2-Oxoglutarate + H+ + Nicotinamide adenine dinucleotide phosphate - reduced + Ammonium in the cytosol. Glutamate dehydrogenase (NADP) (EC 1.4.1.13, 1.4.1.3, 1.4.1.4), encoded by EOLJMFIJ_00900 or (EOLJMFIJ_00056 and EOLJMFIJ_00057).
- 2-Oxoglutarate + L-Glutamine + H+ + Nicotinamide adenine dinucleotide phosphate - reduced → 2 L-Glutamate + Nicotinamide adenine dinucleotide phosphate in the cytosol. Glutamate synthase (NADPH) (EC 1.4.1.13), encoded by EOLJMFIJ_03806 or (EOLJMFIJ_00056 and EOLJMFIJ_00057).

Genes: EOLJMFIJ_01412, EOLJMFIJ_04555, EOLJMFIJ_00900, EOLJMFIJ_00056, EOLJMFIJ_00057, EOLJMFIJ_02198, EOLJMFIJ_03082, EOLJMFIJ_03806